# Cardiolipin Biosynthesis CL(15:0/20:0/22:0/24:0) (SMP0222154)

Organism: Homo sapiens
Category: Metabolic

## Summary
Cardiolipin (CL) is an important component of the inner mitochondrial membrane where it constitutes about 20% of the total lipid composition. It is essential for the optimal function of numerous enzymes that are involved in mitochondrial energy metabolism (Wikipedia). Cardiolipin biosynthesis occurs mainly in the mitochondria, but there also exists an alternative synthesis route for CDP-diacylglycerol that takes place in the endoplasmic reticulum. This second route may supplement this pathway. All membrane-localized enzymes are coloured dark green in the image. First, dihydroxyacetone phosphate (or glycerone phosphate) from glycolysis is used by the cytosolic enzyme glycerol-3-phosphate dehydrogenase [NAD(+)] to synthesize sn-glycerol 3-phosphate. Second, the mitochondrial outer membrane enzyme glycerol-3-phosphate acyltransferase esterifies an acyl-group to the sn-1 position of sn-glycerol 3-phosphate to form 1-acyl-sn-glycerol 3-phosphate (lysophosphatidic acid or LPA). Third, the enzyme 1-acyl-sn-glycerol-3-phosphate acyltransferase converts LPA into phosphatidic acid (PA or 1,2-diacyl-sn-glycerol 3-phosphate) by esterifying an acyl-group to the sn-2 position of the glycerol backbone. PA is then transferred to the inner mitochondrial membrane to continue cardiolipin synthesis. Fourth, magnesium-dependent phosphatidate cytidylyltransferase catalyzes the conversion of PA into CDP-diacylglycerol. Fifth, CDP-diacylglycerol--glycerol-3-phosphate 3-phosphatidyltransferase synthesizes phosphatidylglycerophosphate (PGP). Sixth, phosphatidylglycerophosphatase and protein-tyrosine phosphatase dephosphorylates PGP to form phosphatidylglycerol (PG). Last, cardiolipin synthase catalyzes the synthesis of cardiolipin by transferring a phosphatidyl group from a second CDP-diacylglycerol to PG. It requires a divalent metal cation cofactor.

## Proteins
Glycerol-3-phosphate dehydrogenase [NAD(+)], cytoplasmic (GPD1, P21695); 1-Acyl-sn-glycerol-3-phosphate acyltransferase epsilon (AGPAT5, Q9NUQ2); Phosphatidate cytidylyltransferase 2 (CDS2, O95674); CDP-diacylglycerol--glycerol-3-phosphate 3-phosphatidyltransferase, mitochondrial (PGS1, Q32NB8); Phosphatidylglycerophosphatase and protein-tyrosine phosphatase 1 (PTPMT1, Q8WUK0); Cardiolipin synthase (CRLS1, Q9UJA2); Glycerol-3-phosphate acyltransferase

## Genes in the diagram
GPAM

## Metabolites
CDP-DG(15:0/15:0); Coenzyme A; Cytidine monophosphate; Cytidine triphosphate; Dihydroxyacetone phosphate; Glycerol 3-phosphate; Hydrogen Ion; LysoPA(15:0/0:0); NAD; NADH; Oleoyl-CoA; PA(15:0/15:0); PG(16:0/16:0); PGP(15:0/15:0); Phosphate; Pyrophosphate; Tetradecanoyl-CoA ; Water

## Reactions among these elements
1. Dihydroxyacetone phosphate + NADH => Glycerol 3-phosphate + NAD; catalyst: Glycerol-3-phosphate dehydrogenase [NAD(+)], cytoplasmic (GPD1)
2. CDP-DG(15:0/15:0) + Glycerol 3-phosphate => PGP(15:0/15:0) + Cytidine monophosphate; catalyst: CDP-diacylglycerol--glycerol-3-phosphate 3-phosphatidyltransferase, mitochondrial

## References
PMID 16678169, PMID 21173190, PMID 22409430, PMID 16460752, PMID 24549054, PMID 7772607, PMID 14702039, PMID 17974005